One subsystem of AGORA 1.03 Clostridium difficile R20291, a genome-scale metabolic model of Clostridium difficile R20291: 12 reactions and 12 genes.

1. N-Acetylneuraminate lyase, EC 4.1.3.3
   N-acetylneuraminate => N-acetyl-D-mannosamine + pyruvate  (cytosol)
   Genes: 645463.20.peg.2314

2. N-Acetyl-D-Mannosamine Kinase, EC 2.7.1.60
   N-acetyl-D-mannosamine + ATP => N-acetyl-D-mannosamine 6-phosphate(2-) + ADP + H+  (cytosol)
   Genes: 645463.20.peg.2310

3. N-acetylmannosamine 6-phosphate epimerase, EC 5.1.3.9
   N-acetyl-D-mannosamine 6-phosphate(2-) <=> N-acetyl-D-glucosamine 6-phosphate(2-)  (cytosol)
   Genes: 645463.20.peg.2315

4. N-Acetylglucosamine-6-Phosphate Deacetylase, EC 3.5.1.25
   N-acetyl-D-glucosamine 6-phosphate(2-) + H2O => acetate + D-Glucosamine 6-phosphate  (cytosol)
   Genes: 645463.20.peg.3523 or 645463.20.peg.937

5. Glucosamine-6-Phosphate Deaminase, EC 3.5.99.6
   D-Glucosamine 6-phosphate + H2O => D-Fructose 6-phosphate + Ammonium  (cytosol)
   Genes: 645463.20.peg.938

6. Glutamine-Fructose-6-Phosphate Transaminase, EC 2.6.1.16
   D-Fructose 6-phosphate + L-glutamine => D-Glucosamine 6-phosphate + L-glutamate(1-)  (cytosol)
   Genes: 645463.20.peg.136 or 645463.20.peg.3377

7. UDP-N-acetyl-D-glucosamine 2-epimerase (Hydrolysis), EC 3.2.1.183, 5.1.3.14, 5.1.3.7
   H2O + UDP-N-acetyl-alpha-D-glucosamine(2-) <=> N-acetyl-D-mannosamine + H+ + UDP  (cytosol)
   Genes: 645463.20.peg.962

8. UDP-N-Acetylglucosamine Diphosphorylase, EC 2.7.7.23
   N-Acetyl-D-glucosamine 1-phosphate + H+ + UTP => Diphosphate + UDP-N-acetyl-alpha-D-glucosamine(2-)  (cytosol)
   Genes: 645463.20.peg.3608

9. UDP-N-acetylglucosamine 2-epimerase, EC 5.1.3.14
   UDP-N-acetyl-alpha-D-glucosamine(2-) <=> UDP-N-acetyl-D-mannosamine  (cytosol)
   Genes: 645463.20.peg.962

10. beta-1,4-N-acetylmannosaminyltransferase
   UDP-N-acetyl-D-mannosamine + Undecaprenyl diphospho N-acetyl-glucosamine <=> N-Acetyl-beta-D-mannosaminyl-1,4-N-acetyl-D- glucosaminyldiphosphoundecaprenol + H+ + UDP  (cytosol)

11. UDP-N-Acetylglucosamine 4-Epimerase, EC 5.1.3.2, 5.1.3.7
   UDP-N-acetyl-alpha-D-glucosamine(2-) <=> UDP-N-acetyl-D-galactosamine(2-)  (cytosol)
   Genes: 645463.20.peg.2797

12. UDP-N-acetylglucosamine 1-carboxyvinyltransferase (EC 2.5.1.7)
   Phosphoenolpyruvate + UDP-N-acetyl-alpha-D-glucosamine(2-) <=> phosphate + UDP-N-acetyl-3-O-(1-carboxyvinyl)-D-glucosamine  (cytosol)
   Genes: 645463.20.peg.139

Subsystem: Aminosugar metabolism